1496.2746.PATRIC.KEGGprot.bhi (csbl/cdifficile_diet_interactions): genome-scale metabolic model of an organism or community that the file does not name
File 1496.2746.PATRIC.KEGGprot.bhi.sbml in the GitHub repository csbl/cdifficile_diet_interactions.

The model has 1107 reactions, 1206 metabolites and 1213 genes. Metabolites by compartment: cytosol 1159, extracellular 47.
The model file names no subsystems; reactions are grouped by the subsystem or pathway that their identifiers have in BiGG, VMH, KEGG or MetaCyc, so a group may be only a fragment of its pathway.

Subsystems (reactions, genes):
- Reactions with no subsystem: 107, 185
- Purine metabolism: 73, 84
- Pyrimidine metabolism: 60, 56
- Exchange and demand reactions: 48, 0
- Transport: 41, 0
- Porphyrin and chlorophyll metabolism: 39, 46
- Glycolysis / Gluconeogenesis: 28, 65
- Cysteine and methionine metabolism: 26, 43
- Arginine and proline metabolism: 23, 44
- Fatty acid biosynthesis: 22, 14
- Glycine, serine and threonine metabolism: 20, 32
- Alanine, aspartate and glutamate metabolism: 20, 39
- Fructose and mannose metabolism: 19, 72
- Phenylalanine, tyrosine and tryptophan biosynthesis: 18, 24
- Amino sugar and nucleotide sugar metabolism: 17, 25
- Pentose phosphate pathway: 16, 33
- Starch and sucrose metabolism: 16, 35
- Nicotinate and nicotinamide metabolism: 15, 16
- Ubiquinone and other terpenoid-quinone biosynthesis: 15, 27
- Phenylalanine metabolism: 15, 35
- Methane metabolism: 15, 31
- Glycerophospholipid metabolism: 14, 20
- One carbon pool by folate: 14, 9
- Galactose metabolism: 13, 40
- Pantothenate and CoA biosynthesis: 13, 13
- Valine, leucine and isoleucine biosynthesis: 13, 7
- Histidine metabolism: 13, 21
- Lysine biosynthesis: 12, 36
- Folate biosynthesis: 12, 16
- Terpenoid backbone biosynthesis: 12, 14
- Biosynthesis of unsaturated fatty acids: 11, 5
- Vitamin B6 metabolism: 10, 5
- Riboflavin metabolism: 10, 15
- Glutathione metabolism: 10, 10
- Thiamine metabolism: 9, 16
- Glyoxylate and dicarboxylate metabolism: 9, 18
- Pyruvate metabolism: 9, 25
- Tryptophan metabolism: 9, 9
- Fatty Acid Degradation: 8, 17
- Pentose and glucuronate interconversions: 8, 17
- Drug metabolism - other enzymes: 8, 14
- Selenocompound metabolism: 8, 27
- Chloroalkane and chloroalkene degradation: 8, 10
- Propanoate metabolism: 8, 13
- Peptidoglycan biosynthesis: 8, 9
- Glycerolipid metabolism: 7, 14
- Nitrogen metabolism: 7, 18
- Chlorocyclohexane and chlorobenzene degradation: 7, 4
- Toluene degradation: 7, 4
- Butanoate metabolism: 7, 16
- Streptomycin biosynthesis: 6, 17
- Valine, leucine and isoleucine degradation: 6, 3
- Glucosinolate biosynthesis: 6, 1
- Citrate cycle (TCA cycle): 5, 5
- Cyanoamino acid metabolism: 5, 6
- Ascorbate and aldarate metabolism: 5, 14
- Tyrosine metabolism: 5, 7
- Lysine degradation: 4, 4
- D-Arginine and D-ornithine metabolism: 4, 4
- Sulfur metabolism: 4, 5
- Lipopolysaccharide biosynthesis: 4, 4
- Aminobenzoate degradation: 4, 7
- Benzoate degradation: 4, 8
- Monoterpenoid biosynthesis: 4, 1
- D-Glutamine and D-glutamate metabolism: 4, 5
- Phenylpropanoid biosynthesis: 4, 4
- beta-Alanine metabolism: 4, 4
- Styrene degradation: 3, 5
- Fluorobenzoate degradation: 3, 3
- D-Alanine metabolism: 3, 6
- Limonene and pinene degradation: 3, 4
- Lipoic acid metabolism: 3, 4
- Taurine and hypotaurine metabolism: 3, 6
- Biotin metabolism: 3, 4
- fatty acid beta-oxidation II (peroxisome): 3, 6
- Drug metabolism - cytochrome P450: 3, 2
- Fatty acid elongation: 2, 5
- Sphingolipid metabolism: 2, 2
- Carbon fixation pathways in prokaryotes: 2, 2
- molybdenum cofactor biosynthesis: 2, 8
- Carbon fixation in photosynthetic organisms: 2, 8
- Caprolactam degradation: 2, 4
- dTDP-3-acetamido-alpha-D-fucose biosynthesis: 2, 2
- Butirosin and neomycin biosynthesis: 2, 4
- Synthesis and degradation of ketone bodies: 2, 2
- Phosphonate and phosphinate metabolism: 2, 2
- Naphthalene degradation: 2, 5
- Inositol phosphate metabolism: 2, 3
- Arachidonic acid metabolism: 2, 1
- N-Glycan biosynthesis: 1, 2
- Steroid hormone biosynthesis: 1, 1
- pyruvate fermentation to acetate and lactate I: 1, 5
- superpathway of cytosolic glycolysis (plants), pyruvate dehydrogenase and TCA cycle: 1, 2
- acetyl-CoA fermentation to butanoate II: 1, 1
- Biosynthesis of ansamycins: 1, 6
- S-methyl-5'-thioadenosine degradation III: 1, 5
- trehalose degradation I (low osmolarity): 1, 6
- Ether lipid metabolism: 1, 1
- Biosynthesis of siderophore group nonribosomal peptides: 1, 1
- Geraniol degradation: 1, 1
- glycerol degradation V: 1, 3
- superpathway of (Kdo)2-lipid A biosynthesis: 1, 3
- cyanate degradation: 1, 2
- enterobacterial common antigen biosynthesis: 1, 1
- Biosynthesis of vancomycin group antibiotics: 1, 2
- nylon-6 oligomer degradation: 1, 1
- C5-Branched dibasic acid metabolism: 1, 1
- Carotenoid biosynthesis: 1, 1
- Aminoacyl-tRNA biosynthesis: 1, 1
- Xylene degradation: 1, 1
- Tropane, piperidine and pyridine alkaloid biosynthesis: 1, 2
- citrate lyase activation: 1, 1
- vancomycin resistance I: 1, 1
- Steroid degradation: 1, 1
- Metabolism of xenobiotics by cytochrome P450: 1, 2
- Retinol metabolism: 1, 2
- Biosynthesis of 12-, 14- and 16-membered macrolides: 1, 1
- L-lysine biosynthesis I: 1, 0
- 4-aminophenol degradation: 1, 0
- assimilatory sulfate reduction II: 1, 0
- nitrogen fixation I (ferredoxin): 1, 0
- poly(ribitol phosphate) wall teichoic acid biosynthesis I (B. subtilis): 1, 0
- iron reduction and absorption: 1, 0
- ATP biosynthesis: 1, 0
- rubber biosynthesis: 1, 0
- L-methionine biosynthesis IV (archaea): 1, 0
- nitrate reduction I (denitrification): 1, 0
- oleoresin monoterpene volatiles biosynthesis: 1, 0

Biomass reaction Biomass Reaction: 0.4 Protein biosynthesis + 0.15 RNA transcription + 0.05 DNA replication + 0.05 Lipid + 0.2 Cell Wall polymer + 0.2 Cofactor Pool + 20 H2O + 20 ATP => Biomass + 20 ADP + 20 Phosphate